RM11 (cdanielmachado/yeast_36_strains): Transport, Vacuolar
Organism: Saccharomyces cerevisiae S288C
26 reactions and 10 genes.
The model file names no subsystems; reactions are grouped by the subsystem or pathway that their identifiers have in BiGG, VMH, KEGG or MetaCyc, so a group may be only a fragment of its pathway.

- L-Arginine [cytosol] + H+ [vacuole] -> L-Arginine [vacuole] + H+ [cytosol]. L arginine transport in via proton antiport  vacuolar, encoded by VBA2 [YBR293W].
- L-Aspartate [vacuole] + H+ [vacuole] -> L-Aspartate [cytosol] + H+ [cytosol]. L aspartate transport out via proton symport  vacuolar, encoded by AVT6 [YER119C].
- CO2 [cytosol] <-> CO2 [vacuole]. CO2 vacuolar transport, no gene assigned.
- Glycogen [cytosol] -> Glycogen [vacuole]. Glycogen vacuolar  transport  via autophagy, no gene assigned.
- D-Glucose [cytosol] <-> D-Glucose [vacuole]. Glucose transport  vacuolar, no gene assigned.
- L-Glutamate [vacuole] + H+ [vacuole] -> L-Glutamate [cytosol] + H+ [cytosol]. L glutamate transport out via proton symport  vacuolar, encoded by AVT6 [YER119C].
- ATP [vacuole] + Reduced glutathione [cytosol] + H2O [vacuole] -> ADP [vacuole] + Reduced glutathione [vacuole] + H+ [vacuole] + Phosphate [vacuole]. Reduced glutathione via ABC system  vacuolar, encoded by YCF1 [YDR135C].
- H2O [cytosol] <-> H2O [vacuole]. H2O transport  vacuolar, no gene assigned.
- H+ [vacuole] + L-Histidine [cytosol] -> H+ [cytosol] + L-Histidine [vacuole]. L histidine transport in via proton antiport  vacuolar, encoded by VBA1 [YMR088C] or VBA2 [YBR293W] or VBA3 [YCL069W].
- L Cystine [vacuole] + H+ [vacuole] -> L Cystine [cytosol] + H+ [cytosol]. L cystine transport via proton symport  vacuolar, encoded by ERS1 [YCR075C].
- H+ [vacuole] + L-Lysine [cytosol] -> H+ [cytosol] + L-Lysine [vacuole]. L lysine transport in via proton antiport  vacuolar, encoded by VBA3 [YCL069W] or VBA2 [YBR293W] or VBA1 [YMR088C].
- Phosphatidylethanolamine yeast specific [cytosol] <-> Phosphatidylethanolamine yeast specific [vacuole]. Phosphatidylethanolamine vacuolar transport  yeast specific, no gene assigned.
- H+ [cytosol] + Phosphate [cytosol] <-> H+ [vacuole] + Phosphate [vacuole]. Phosphate vacuolar transport via proton symport, no gene assigned.
- Phosphatidylserine yeast specific [cytosol] <-> Phosphatidylserine yeast specific [vacuole]. Phosphatidylserine vacuolar transport  yeast specific, no gene assigned.
- ATP [vacuole] + H2O [vacuole] + Taurocholic acid [cytosol] -> ADP [vacuole] + H+ [vacuole] + Phosphate [vacuole] + Taurocholic acid [vacuole]. Taurcholate via ABC system  vacuolar, encoded by YBT1 [YLL048C].
- H+ [cytosol] + Trehalose [cytosol] <-> H+ [vacuole] + Trehalose [vacuole]. Trehalose vacuolar transport via proton symport, no gene assigned.
- L-Asparagine [cytosol] + H+ [vacuole] -> L-Asparagine [vacuole] + H+ [cytosol]. L asparagine transport in via proton antiport  vacuolar, encoded by AVT1 [YJR001W].
- L-Asparagine [vacuole] + H+ [vacuole] -> L-Asparagine [cytosol] + H+ [cytosol]. L asparagine transport out via proton symport  vacuolar, encoded by AVT3 [YKL146W] or AVT4 [YNL101W].
- L-Glutamine [cytosol] + H+ [vacuole] -> L-Glutamine [vacuole] + H+ [cytosol]. L glutamine transport in via proton antiport  vacuolar, encoded by AVT1 [YJR001W].
- L-Glutamine [vacuole] + H+ [vacuole] -> L-Glutamine [cytosol] + H+ [cytosol]. L glutamine transport out via proton symport  vacuolar, encoded by AVT3 [YKL146W] or AVT4 [YNL101W].
- H+ [vacuole] + L-Isoleucine [cytosol] -> H+ [cytosol] + L-Isoleucine [vacuole]. L isoleucine transport in via proton antiport  vacuolar, encoded by AVT1 [YJR001W].
- H+ [vacuole] + L-Isoleucine [vacuole] -> H+ [cytosol] + L-Isoleucine [cytosol]. L isoleucine transport out via proton symport  vacuolar, encoded by AVT3 [YKL146W] or AVT4 [YNL101W].
- H+ [vacuole] + L-Leucine [cytosol] -> H+ [cytosol] + L-Leucine [vacuole]. L leucine transport in via proton antiport  vacuolar, encoded by AVT1 [YJR001W].
- H+ [vacuole] + L-Leucine [vacuole] -> H+ [cytosol] + L-Leucine [cytosol]. L leucine transport out via proton symport  vacuolar, encoded by AVT4 [YNL101W] or AVT3 [YKL146W].
- H+ [vacuole] + L-Tyrosine [cytosol] -> H+ [cytosol] + L-Tyrosine [vacuole]. L tyrosine transport in via proton antiport  vacuolar, encoded by VBA2 [YBR293W] or AVT1 [YJR001W].
- H+ [vacuole] + L-Tyrosine [vacuole] -> H+ [cytosol] + L-Tyrosine [cytosol]. L tyrosine transport out via proton symport  vacuolar, encoded by AVT3 [YKL146W] or AVT4 [YNL101W].